Cysteine and methionine metabolism in Lactiplantibacillus plantarum WCFS1
Subsystem of LPL_RA2 (Devlin-Moyer/macaw), a genome-scale metabolic model of Lactiplantibacillus plantarum WCFS1. It holds 29 reactions and 28 genes.

- Orthophosphate + Diphosphate + S-Adenosyl-L-methionine <=> H2O + ATP + L-Methionine in the system. ATP:L-methionine S-adenosyltransferase (EC 2.5.1.6), encoded by lp_1301.
- S-Adenosyl-L-methionine + L-Homocysteine <=> S-Adenosyl-L-homocysteine + L-Methionine in the system. S-Adenosyl-L-methionine:L-homocysteine S-methyltransferase (EC 2.1.1.10), encoded by lp_1374 or lp_1298.
- H2O + S-Adenosyl-L-homocysteine <=> Adenine + S-Ribosyl-L-homocysteine in the system. S-Adenosyl-L-homocysteine homocysteinylribohydrolase (EC 3.2.2.9), encoded by lp_2181.
- H2O + 5'-Methylthioadenosine <=> Adenine + 5-Methylthio-D-ribose in the system. methylthioadenosine methylthioribohydrolase (EC 3.2.2.9, 3.2.2.16), encoded by lp_2181.
- S-Ribosyl-L-homocysteine <=> L-Homocysteine + (S)-4,5-Dihydroxypentane-2,3-dione in the system. S-(5-deoxy-D-ribos-5-yl)-L-homocysteine homocysteine-lyase [(4S)-4,5-dihydroxypentan-2,3-dione-forming] (EC 4.4.1.21), encoded by lp_0774.
- L-Homocysteine + 5-Methyltetrahydrofolate <=> L-Methionine + Tetrahydrofolate in the system. 5-Methyltetrahydrofolate:L-homocysteine S-methyltransferase (EC 2.1.1.13), encoded by lp_1374.
- H2O + L-Methionine => Ammonia + 2-Oxobutanoate + Methanethiol in the system. L-methionine methanethiol-lyase (deaminating;2-oxobutanoate-forming) (EC 4.4.1.11), encoded by lp_2634.
- H2O + O-Succinyl-L-homoserine <=> Ammonia + Succinate + 2-Oxobutanoate in the system. O-Succinyl-L-homoserine succinate-lyase (deaminating; 2-oxobutanoate-forming) (EC 2.5.1.48), encoded by lp_2634.
- Hydrogen sulfide + O-Succinyl-L-homoserine <=> Succinate + L-Homocysteine in the system. O4-succinyl-L-homoserine:hydrogen sulfide S-(3-amino-3-carboxypropyl)transferase; (EC 2.5.1.48, 2.5.1.-), encoded by lp_2634.
- L-Cysteine + O-Succinyl-L-homoserine <=> Succinate + L-Cystathionine in the system. O-Succinyl-L-homoserine succinate-lyase (adding cysteine) (EC 2.5.1.48), encoded by lp_2634.
- H2O + L-Cystathionine <=> Ammonia + Pyruvate + L-Homocysteine in the system. L-cystathionine L-homocysteine-lyase (deaminating; pyruvate-forming) (EC 4.4.1.8), encoded by lp_2634 or lp_2888 or lp_2751 or lp_3517.
- H2O + L-Cysteine <=> Ammonia + Pyruvate + Hydrogen sulfide in the system. L-cysteine hydrogen-sulfide-lyase (deaminating; pyruvate-forming) (EC 4.4.1.1, 4.4.1.8, 4.4.1.28), encoded by lp_0255 or lp_2634 or lp_2888 or lp_2751 or lp_3517.
- Hydrogen sulfide + O-Acetyl-L-homoserine <=> Acetate + L-Homocysteine in the system. O-acetyl-L-homoserine:hydrogen sulfide S-(3-amino-3-carboxypropyl)transferase; (EC 2.5.1.49), encoded by lp_2536.
- L-Cysteine + O-Acetyl-L-homoserine <=> Acetate + L-Cystathionine in the system. O-Acetyl-L-homoserine succinate-lyase (adding cysteine) (EC 2.5.1.48), encoded by lp_2634.
- L-Homocysteine + O-Acetyl-L-serine <=> Acetate + L-Cystathionine in the system. O3-acetyl-L-serine:L-homocysteine S-(2-amino-2-carboxyethyl)transferase (EC 2.5.1.134), encoded by lp_0256.
- L-Homocysteine + 5-Methyltetrahydropteroyltri-L-glutamate <=> L-Methionine + Tetrahydropteroyltri-L-glutamate in the system. 5-Methyltetrahydropteroyltri-L-glutamate:L-homocysteine S-methyltransferase (EC 2.1.1.14), encoded by lp_1375.
- L-Glutamate + 4-Methylthio-2-oxobutanoic acid <=> 2-Oxoglutarate + L-Methionine in the system. 2-keto-4-methylthiobutyrate transamination (EC 2.6.1.5, 2.6.1.57), encoded by lp_0339.
- 2-Oxoglutarate + L-Cysteine <=> Glutamate + Mercaptopyruvate in the system. L-cysteine:2-oxoglutarate aminotransferase (EC 2.6.1.1), encoded by lp_1739 or lp_1410.
- NADH + H+ + Mercaptopyruvate => NAD+ + 3-Mercaptolactate in the system. 3-Mercaptolactate:NAD+ oxidoreductase (EC 1.1.1.27), encoded by lp_0537 or lp_1101 or lp_1245 or lp_0350 or lp_2349.
- 2-Oxoglutarate + L-Cysteate <=> L-Glutamate + 3-Sulfopyruvate in the system. L-cysteate:2-oxoglutarate aminotransferase (EC 2.6.1.1), encoded by lp_1739 or lp_1410.
- 2-Oxoglutarate + 3-Sulfino-L-alanine <=> L-Glutamate + 3-Sulfinylpyruvate in the system. 3-sulfino-L-alanine:2-oxoglutarate aminotransferase (EC 2.6.1.1), encoded by lp_1739 or lp_1410.
- 2-Oxoglutarate + (S)-2-Aminobutanoate <=> L-Glutamate + 2-Oxobutanoate in the system. 2-aminobutanoate:2-oxoglutarate aminotransferase (EC 2.6.1.42), encoded by lp_2390.
- NAD+ + (2R)-3-Sulfolactate <=> NADH + H+ + 3-Sulfopyruvate in the system. (2R)-3-sulfolactate:NAD+ oxidoreductase (EC 1.1.1.37, 1.1.1.337), encoded by lp_1101 or lp_3150 or lp_1082.
- NADP+ + (2R)-3-Sulfolactate <=> NADPH + H+ + 3-Sulfopyruvate in the system. (2R)-3-sulfolactate:NADP+ oxidoreductase (EC 1.1.1.338), encoded by lp_3150 or lp_1082.
- Acetyl-CoA + L-Serine <=> CoA + O-Acetyl-L-serine in the system. acetyl-CoA:L-serine O-acetyltransferase (EC 2.3.1.30), encoded by lp_0254.
- L-Serine => H2O + Dehydroalanine in the system. L-serine hydro-lyase (EC 4.3.1.17), encoded by lp_0506.
- Succinyl-CoA + L-Homoserine <=> CoA + O-Succinyl-L-homoserine in the system. Succinyl-CoA:L-homoserine O-succinyltransferase (EC 2.3.1.46), encoded by lp_2537.
- Thioredoxin + L-Methionine S-oxide => H2O + L-Methionine + Thioredoxin disulfide in the system. L-methionine:oxidized-thioredoxin S-oxidoreductase (EC 1.8.4.13, 1.8.4.14), encoded by lp_2330.
- H2O + L-Cystine => Ammonia + Pyruvate + Thiocysteine in the system. L-Cystine L-Cysteine-lyase (deaminating) (EC 4.4.1.1, 4.4.1.8), encoded by lp_0255 or lp_2634 or lp_2888 or lp_2751 or lp_3517.